Pyruvate metabolism in an organism or community that the file does not name
Subsystem of iRC1080-Chapman2 (AaronGao95/MNA), a genome-scale metabolic model of an organism or community that the file does not name. It holds 44 reactions and 51 genes.

1. Pyruvate decarboxylase, chloroplast (PDCh), EC 4.1.1.1
   2-(alpha-Hydroxyethyl)thiamine diphosphate → Acetaldehyde + Thiamine diphosphate  (chloroplast)

2. Acetaldehyde dehydrogenase (acetylating), chloroplast (ACALDh), EC 1.2.1.10
   Acetaldehyde + CoA + NAD+ → Acetyl-CoA + H+ + NADH  (chloroplast)
   Genes: CRv4_Au5.s20.g8212.t1

3. malate synthase, chloroplast (MALSh), EC 2.3.3.9
   Acetyl-CoA + Glyoxylate + H2O → CoA + H+ + L-Malate  (chloroplast)
   Genes: CRv4_Au5.s1.g2123.t1

4. malate dehydrogenase (oxaloacetate decarboxylating) (NADP+) (MDHC(nadp)hr)
   L-Malate + NADP+ ⇌ CO2 + NADPH + Pyruvate  (chloroplast)
   Genes: CRv4_Au5.s14.g5651.t1 or CRv4_Au5.s14.g5652.t1 or CRv4_Au5.s6.g12423.t1

5. L-lactate dehydrogenase (LLDHh), EC 1.1.1.27
   L-Lactate + NAD+ ⇌ H+ + NADH + Pyruvate  (chloroplast)

6. pyruvate formate lyase (PFLh), EC 2.3.1.54
   CoA + Pyruvate → Acetyl-CoA + Formate  (chloroplast)
   Genes: CRv4_Au5.s1.g1862.t1

7. Acetyl-CoA carboxylase (ACCOAhi), EC 6.4.1.2
   Acetyl-CoA + ATP + Bicarbonate → ADP + Malonyl-CoA + Phosphate  (chloroplast)
   Genes: (CRv4_Au5.s17.g7349.t1 and CRv4_Au5.s12.g2759.t1) or (CRv4_Au5.s17.g7349.t1 and CRv4_Au5.s12.g3449.t1) or (CRv4_Au5.s17.g7349.t1 and CRv4_Au5.s8.g14652.t1)

8. 2-isopropylmalate synthase, chloroplast (IPPSh), EC 2.3.3.13
   3-Methyl-2-oxobutanoate + Acetyl-CoA + H2O → 3-Carboxy-3-hydroxy-4-methylpentanoate + CoA + H+  (chloroplast)
   Genes: CRv4_Au5.s6.g12572.t1

9. phosphotransacetylase (PTArh), EC 2.3.1.8
   Acetyl-CoA + Phosphate ⇌ Acetyl phosphate + CoA  (chloroplast)
   Genes: CRv4_Au5.s17.g7027.t1 or CRv4_Au5.s9.g15405.t1

10. acetate kinase, chloroplast (ACKrh), EC 2.7.2.1, 2.7.2.15
   Acetate + ATP ⇌ Acetyl phosphate + ADP  (chloroplast)
   Genes: CRv4_Au5.s17.g7241.t1 or CRv4_Au5.s9.g15407.t1

11. Acylphosphatase (APhi), EC 3.6.1.7
   Acetyl phosphate + H2O → Acetate + H+ + Phosphate  (chloroplast)
   Genes: CRv4_Au5.s12.g3901.t1

12. pyruvate synthase (PYRShi), EC 1.2.7.1, 1.2.7.11
   CoA + 2 Oxidized ferredoxin + 3 H+ + Pyruvate → Acetyl-CoA + CO2 + 2 Reduced ferredoxin  (chloroplast)
   Genes: (CRv4_Au5.s11.g2553.t1 and CRv4_Au5.s16.g6229.t1) or (CRv4_Au5.s11.g2553.t1 and CRv4_Au5.s17.g7064.t1) or (CRv4_Au5.s11.g2553.t1 and CRv4_Au5.s3.g10824.t1) or (CRv4_Au5.s11.g2553.t1 and CRv4_Au5.s6.g13523.t1) or (CRv4_Au5.s11.g2553.t1 and CRv4_Au5.s7.g14133.t1)

13. (FeFe)-hydrogenase, chloroplast (HYDAh), EC 1.12.7.2, 1.12.99.-
   2 Reduced ferredoxin ⇌ 2 Oxidized ferredoxin + 2 H+ + H2  (chloroplast)
   Genes: (CRv4_Au5.s3.g11137.t1 and CRv4_Au5.s16.g6229.t1) or (CRv4_Au5.s3.g11137.t1 and CRv4_Au5.s17.g7064.t1) or (CRv4_Au5.s3.g11137.t1 and CRv4_Au5.s3.g10824.t1) or (CRv4_Au5.s3.g11137.t1 and CRv4_Au5.s6.g13523.t1) or (CRv4_Au5.s3.g11137.t1 and CRv4_Au5.s7.g14133.t1) or (CRv4_Au5.s9.g15404.t1 and CRv4_Au5.s16.g6229.t1) or (CRv4_Au5.s9.g15404.t1 and CRv4_Au5.s17.g7064.t1) or (CRv4_Au5.s9.g15404.t1 and CRv4_Au5.s3.g10824.t1) or (CRv4_Au5.s9.g15404.t1 and CRv4_Au5.s6.g13523.t1) or (CRv4_Au5.s9.g15404.t1 and CRv4_Au5.s7.g14133.t1)

14. alcohol dehydrogenase (ethanol, NADP), chloroplast (ALCDH(nadp)hi)
   Acetaldehyde + H+ + NADPH → Ethanol + NADP+  (chloroplast)
   Genes: CRv4_Au5.s2.g9414.t1

15. Pyruvate decarboxylase (PDCm), EC 4.1.1.1
   2-(alpha-Hydroxyethyl)thiamine diphosphate → Acetaldehyde + Thiamine diphosphate  (mitochondria)
   Genes: CRv4_Au5.s3.g10466.t1

16. alcohol dehydrogenase (ethanol: NAD), mitochondrial (ALCDHmi)
   Acetaldehyde + H+ + NADH → Ethanol + NAD+  (mitochondria)
   Genes: CRv4_Au5.s16.g6435.t1 or CRv4_Au5.s16.g6436.t1 or CRv4_Au5.s20.g8212.t1

17. aldehyde dehydrogenase (acetaldehyde, NAD), mitochondrial (ALDDHm)
   Acetaldehyde + H2O + NAD+ → Acetate + 2 H+ + NADH  (mitochondria)
   Genes: CRv4_Au5.s12.g3076.t1

18. acetate kinase, mitochondrial (ACKrm), EC 2.7.2.1, 2.7.2.15
   Acetate + ATP ⇌ Acetyl phosphate + ADP  (mitochondria)
   Genes: CRv4_Au5.s17.g7241.t1 or CRv4_Au5.s9.g15407.t1

19. phosphotransacetylase, mitochondrial (PTArm), EC 2.3.1.8
   Acetyl-CoA + Phosphate ⇌ Acetyl phosphate + CoA  (mitochondria)
   Genes: CRv4_Au5.s17.g7027.t1 or CRv4_Au5.s9.g15405.t1

20. malate synthase, glyoxysomal (MALSx)
   Acetyl-CoA + Glyoxylate + H2O → CoA + H+ + L-Malate  (glyoxysome)
   Genes: CRv4_Au5.s1.g2123.t1

21. Acetaldehyde dehydrogenase (acetylating) (ACALD), EC 1.2.1.10
   Acetaldehyde + CoA + NAD+ → Acetyl-CoA + H+ + NADH  (cytosol)
   Genes: CRv4_Au5.s20.g8212.t1

22. Acetyl-CoA C-acetyltransferase (ACACT)
   2 Acetyl-CoA → Acetoacetyl-CoA + CoA  (cytosol)
   Genes: CRv4_Au5.s2.g9723.t1

23. acetaldehyde-CoA dehydrogenase (ACDHi)
   Acetyl-CoA + 2 H+ + 2 NADH → CoA + Ethanol + 2 NAD+  (cytosol)
   Genes: CRv4_Au5.s16.g6436.t1 or CRv4_Au5.s20.g8212.t1

24. alcohol dehydrogenase (ethanol, NADP) (ALCDH(nadp)i)
   Acetaldehyde + H+ + NADPH → Ethanol + NADP+  (cytosol)
   Genes: CRv4_Au5.s2.g9414.t1

25. alcohol dehydrogenase (ethanol: NAD) (ALCDHi)
   Acetaldehyde + H+ + NADH → Ethanol + NAD+  (cytosol)
   Genes: CRv4_Au5.s16.g6435.t1 or CRv4_Au5.s16.g6436.t1 or CRv4_Au5.s20.g8212.t1

26. aldehyde dehydrogenase (acetaldehyde, NAD) (ALDDH)
   Acetaldehyde + H2O + NAD+ → Acetate + 2 H+ + NADH  (cytosol)
   Genes: CRv4_Au5.s12.g3076.t1

27. aspartate aminotransferase (ASPAT)
   2-Oxoglutarate + L-Aspartate ⇌ L-Glutamate + Oxaloacetate  (cytosol)
   Genes: CRv4_Au5.s2.g8757.t1 or CRv4_Au5.s2.g9246.t1

28. phosphoenolpyruvate carboxykinase (PPCK), EC 4.1.1.49
   ATP + Oxaloacetate → ADP + CO2 + Phosphoenolpyruvate  (cytosol)
   Genes: CRv4_Au5.s2.g9626.t1 or CRv4_Au5.s2.g9626.t1

29. Hydroxyacylglutathione hydrolase (GLYOXm), EC 3.1.2.6
   H2O + (R)-S-Lactoylglutathione → Reduced glutathione + H+ + D-Lactate  (mitochondria)
   Genes: CRv4_Au5.s12.g4217.t1

30. D-lactate dehydrogenase (cytochrome) (D-LACDHm)
   2 Ferricytochrome c + D-Lactate → 2 Ferrocytochrome c + 2 H+ + Pyruvate  (mitochondria)
   Genes: (CRv4_Au5.s10.g346.t1 and CRv4_Au5.s12.g3518.t1) or (CRv4_Au5.s10.g346.t1 and CRv4_Au5.s15.g5828.t1) or (CRv4_Au5.s8.g14873.t1 and CRv4_Au5.s12.g3518.t1) or (CRv4_Au5.s8.g14873.t1 and CRv4_Au5.s15.g5828.t1)

31. D-lactate dehydrogenase (LDHm), EC 1.1.1.28
   D-Lactate + NAD+ ⇌ H+ + NADH + Pyruvate  (mitochondria)
   Genes: CRv4_Au5.s7.g13927.t1

32. L-lactate dehydrogenase, mitochondria (LLDHm)
   L-Lactate + NAD+ ⇌ H+ + NADH + Pyruvate  (mitochondria)

33. Formate C-acetyltransferase, mitochondrial (PFLACTm), EC 2.3.1.54
   CoA + Pyruvate → Acetyl-CoA + Formate  (mitochondria)
   Genes: CRv4_Au5.s1.g1862.t1

34. malate synthase, mitochondrial (MALSm), EC 2.3.3.9
   Acetyl-CoA + Glyoxylate + H2O → CoA + H+ + L-Malate  (mitochondria)
   Genes: CRv4_Au5.s1.g2123.t1

35. acetaldehyde-CoA dehydrogenase, mitochondrial (ACDHmi)
   Acetyl-CoA + 2 H+ + 2 NADH → CoA + Ethanol + 2 NAD+  (mitochondria)
   Genes: CRv4_Au5.s16.g6436.t1 or CRv4_Au5.s20.g8212.t1

36. pyruvate carboxy-lyase (acetaldehyde-forming) (PYRDC), EC 4.1.1.1
   H+ + Pyruvate → Acetaldehyde + CO2  (mitochondria)
   Genes: CRv4_Au5.s3.g10466.t1

37. (R)-Lactaldehyde:NAD+ oxidoreductase (glutathione-formylating) (LALDD1)
   Reduced glutathione + (R)-Lactaldehyde + NAD+ → H+ + (R)-S-Lactoylglutathione + NADH  (cytosol)
   Genes: CRv4_Au5.s12.g3931.t1 or CRv4_Au5.s12.g3932.t1 or CRv4_Au5.s7.g13868.t1

38. (R)-Lactaldehyde:NAD+ oxidoreductase (LALDD2)
   (R)-Lactaldehyde + NAD+ ⇌ H+ + Methylglyoxal + NADH  (cytosol)
   Genes: CRv4_Au5.s16.g6846.t1

39. Lactoylglutathione lyase (LGTHL), EC 4.4.1.5
   Reduced glutathione + Methylglyoxal → (R)-S-Lactoylglutathione  (cytosol)
   Genes: CRv4_Au5.s10.g960.t2 or CRv4_Au5.s16.g6617.t1 or CRv4_Au5.s4.g11595.t1

40. L-lactate dehydrogenase (cytochrome) (LLDH(ferr)m)
   2 Ferricytochrome c + L-Lactate → 2 Ferrocytochrome c + 2 H+ + Pyruvate  (mitochondria)
   Genes: (CRv4_Au5.s9.g15537.t1 and CRv4_Au5.s12.g3518.t1) or (CRv4_Au5.s9.g15537.t1 and CRv4_Au5.s15.g5828.t1)

41. L-Lactate dehydrogenase (ferricytochrome) (LLDH(ferr)x)
   2 Ferricytochrome c + L-Lactate → 2 Ferrocytochrome c + 2 H+ + Pyruvate  (glyoxysome)
   Genes: CRv4_Au5.s9.g15537.t1

42. (FeFe)-hydrogenase, cytoplasm (HYDA), EC 1.12.7.2, 1.12.99.-
   2 Reduced ferredoxin ⇌ 2 Oxidized ferredoxin + 2 H+ + H2  (cytosol)
   Genes: (CRv4_Au5.s3.g11137.t1 and CRv4_Au5.s1.g1092.t1) or (CRv4_Au5.s3.g11137.t1 and CRv4_Au5.s12.g2838.t1) or (CRv4_Au5.s3.g11137.t1 and CRv4_Au5.s6.g13230.t1) or (CRv4_Au5.s9.g15404.t1 and CRv4_Au5.s1.g1092.t1) or (CRv4_Au5.s9.g15404.t1 and CRv4_Au5.s12.g2838.t1) or (CRv4_Au5.s9.g15404.t1 and CRv4_Au5.s6.g13230.t1)

43. (FeFe)-hydrogenase, mitochondria (HYDAm), EC 1.12.7.2, 1.12.99.-
   2 Reduced ferredoxin ⇌ 2 Oxidized ferredoxin + 2 H+ + H2  (mitochondria)
   Genes: (CRv4_Au5.s3.g11137.t1 and CRv4_Au5.s12.g4262.t1) or (CRv4_Au5.s9.g15404.t1 and CRv4_Au5.s12.g4262.t1)

44. phosphoenolpyruvate carboxykinase, mitochondria (PPCKm), EC 4.1.1.49
   ATP + Oxaloacetate → ADP + CO2 + Phosphoenolpyruvate  (mitochondria)
   Genes: CRv4_Au5.s2.g9626.t1 or CRv4_Au5.s2.g9626.t1

Genes: CRv4_Au5.s14.g5651.t1, CRv4_Au5.s14.g5652.t1, CRv4_Au5.s6.g12423.t1, CRv4_Au5.s3.g10466.t1, CRv4_Au5.s1.g2123.t1, CRv4_Au5.s2.g9723.t1, CRv4_Au5.s20.g8212.t1, CRv4_Au5.s17.g7349.t1, CRv4_Au5.s12.g2759.t1, CRv4_Au5.s12.g3449.t1, CRv4_Au5.s8.g14652.t1, CRv4_Au5.s16.g6436.t1, CRv4_Au5.s17.g7241.t1, CRv4_Au5.s9.g15407.t1, CRv4_Au5.s2.g9414.t1, CRv4_Au5.s16.g6435.t1, CRv4_Au5.s12.g3076.t1, CRv4_Au5.s12.g3901.t1, CRv4_Au5.s2.g8757.t1, CRv4_Au5.s2.g9246.t1, CRv4_Au5.s10.g346.t1, CRv4_Au5.s12.g3518.t1, CRv4_Au5.s15.g5828.t1, CRv4_Au5.s8.g14873.t1, CRv4_Au5.s12.g4217.t1, CRv4_Au5.s6.g12572.t1, CRv4_Au5.s12.g3931.t1, CRv4_Au5.s12.g3932.t1, CRv4_Au5.s7.g13868.t1, CRv4_Au5.s16.g6846.t1, CRv4_Au5.s7.g13927.t1, CRv4_Au5.s10.g960.t2, CRv4_Au5.s16.g6617.t1, CRv4_Au5.s4.g11595.t1, CRv4_Au5.s9.g15537.t1, CRv4_Au5.s1.g1862.t1, CRv4_Au5.s17.g7027.t1, CRv4_Au5.s9.g15405.t1, CRv4_Au5.s11.g2553.t1, CRv4_Au5.s16.g6229.t1, CRv4_Au5.s17.g7064.t1, CRv4_Au5.s3.g10824.t1, CRv4_Au5.s6.g13523.t1, CRv4_Au5.s7.g14133.t1, CRv4_Au5.s3.g11137.t1, CRv4_Au5.s9.g15404.t1, CRv4_Au5.s1.g1092.t1, CRv4_Au5.s12.g2838.t1, CRv4_Au5.s6.g13230.t1, CRv4_Au5.s12.g4262.t1, CRv4_Au5.s2.g9626.t1